Pathway: Sulfur cycle - Vibrio sp. J383
KEGG pathway viz01320
Organism: Vibrio sp. J383 (Prokaryotes > Bacteria > other Gammaproteobacteria > Vibrio)
Derived from the reference map by orthology, which does not show that the pathway is active here.
Only part of this genome's gene assignments is listed here.
Class: Pathway map

[Assimilatory sulfate reduction, sulfate => H2S (module M00176, complete in this genome)]
1. Sulfate => Adenylyl sulfate. ATP + Sulfate <=> Diphosphate + Adenylyl sulfate (R00529, EC 2.7.7.4). Catalysed by sulfate adenylyltransferase subunit 1: cysN (M4S28_15880); sulfate adenylyltransferase subunit 2: cysD (M4S28_15885).
2. Adenylyl sulfate => 3'-Phosphoadenylyl sulfate. ATP + Adenylyl sulfate <=> ADP + 3'-Phosphoadenylyl sulfate (R00509, EC 2.7.1.25). Catalysed by adenylylsulfate kinase: cysC (M4S28_15870).
3. 3'-Phosphoadenylyl sulfate => Sulfite. Reaction R02021.
4. Sulfite => Hydrogen sulfide. Hydrogen sulfide + 3 NADP+ + 3 H2O <=> Sulfite + 3 NADPH + 3 H+ (R00858, EC 1.8.1.2). Catalysed by sulfite reductase (NADPH) hemoprotein beta-component: cysI (M4S28_02780).

[Modules complete in this genome]
Cysteine biosynthesis, serine => cysteine (M00021)
Assimilatory sulfate reduction, sulfate => H2S (M00176)
